iGC535_HCO3High (cristalzucsd/Nitrosomonaseuropaea): Arginine and proline metabolism
Organism: an organism or community that the file does not name
20 reactions and 19 genes.
The model file names no subsystems; reactions are grouped by the subsystem or pathway that their identifiers have in BiGG, VMH, KEGG or MetaCyc, so a group may be only a fragment of its pathway.

- 4-Aminobutanoate + 2-Oxoglutarate → L-Glutamate + Succinic semialdehyde in the cytosol. 4-aminobutyrate transaminase (EC 2.6.1.19), encoded by ALW85_RS07530 or ALW85_RS07450.
- Acetyl-CoA + L-Glutamate → N-Acetyl-L-glutamate + CoA + H+ in the cytosol. N-acetylglutamate synthase (EC 2.3.1.1), encoded by ALW85_RS04065.
- N-Acetyl-L-glutamate + ATP → N-Acetyl-L-glutamyl 5-phosphate + ADP in the cytosol. Acetylglutamate kinase (EC 2.7.2.8), encoded by ALW85_RS05240.
- N-Acetyl-L-glutamate 5-semialdehyde + NADP+ + Phosphate ⇌ N-Acetyl-L-glutamyl 5-phosphate + H+ + NADPH in the cytosol. N-acetyl-g-glutamyl-phosphate reductase (EC 1.2.1.38), encoded by ALW85_RS07750.
- N2-Acetyl-L-ornithine + 2-Oxoglutarate ⇌ N-Acetyl-L-glutamate 5-semialdehyde + L-Glutamate in the cytosol. Acetylornithine transaminase (EC 2.6.1.11), encoded by ALW85_RS07530.
- ATP + L-Glutamate → ADP + L-Glutamate 5-phosphate in the cytosol. Glutamate 5-kinase (EC 2.7.2.11), encoded by ALW85_RS06715.
- L-Glutamate 5-phosphate + H+ + NADPH → L-Glutamate 5-semialdehyde + NADP+ + Phosphate in the cytosol. Glutamate-5-semialdehyde dehydrogenase (EC 1.2.1.41), encoded by ALW85_RS11265.
- L-Glutamate 5-semialdehyde ⇌ 1-Pyrroline-5-carboxylate + H2O + H+ in the cytosol. L-glutamate 5-semialdehyde dehydratase (spontaneous), no gene assigned.
- 1-Pyrroline-5-carboxylate + 2 H+ + NADPH → NADP+ + L-Proline in the cytosol. Pyrroline-5-carboxylate reductase (EC 1.5.1.2), encoded by ALW85_RS02080.
- 1-Pyrroline-5-carboxylate + 2 H+ + NADH → NAD+ + L-Proline in the cytosol. Pyrroline-5-carboxylate reductase(nadh) (EC 1.5.1.2, 1.5.99.8), encoded by ALW85_RS02080.
- H2O + NAD+ + Succinic semialdehyde → 2 H+ + NADH + Succinate in the cytosol. Succinate-semialdehyde dehydrogenase (NAD) (EC 1.2.1.16, 1.2.1.24), encoded by ALW85_RS10410.
- H2O + NADP+ + Succinic semialdehyde → 2 H+ + NADPH + Succinate in the cytosol. Succinate-semialdehyde dehydrogenase (NADP) (EC 1.2.1.16, 1.2.1.79), encoded by ALW85_RS10410.
- 2 ATP + L-Glutamine + H2O + Bicarbonate → 2 ADP + Carbamoyl phosphate + L-Glutamate + 2 H+ + Phosphate in the cytosol. Carbamoyl-phosphate synthase (glutamine-hydrolysing) (EC 6.3.5.5), encoded by ALW85_RS08665 and ALW85_RS08670.
- Carbamoyl phosphate + Ornithine ⇌ L-Citrulline + H+ + Phosphate in the cytosol. Ornithine carbamoyltransferase (EC 2.1.3.3), encoded by ALW85_RS07525.
- L-Aspartate + ATP + L-Citrulline → AMP + N(omega)-(L-Arginino)succinate + H+ + Diphosphate in the cytosol. Argininosuccinate synthase (EC 6.3.4.5), encoded by ALW85_RS07520.
- N(omega)-(L-Arginino)succinate ⇌ L-Arginine + Fumarate in the cytosol. Argininosuccinate lyase (EC 4.3.2.1), encoded by ALW85_RS09660.
- Agmatine + H2O → Putrescine + Urea in the cytosol. Agmatinase (EC 3.5.3.11), encoded by ALW85_RS05945.
- 2-Oxoglutarate + Putrescine → 4-Aminobutanal + L-Glutamate in the cytosol. Putrescine Transaminase (EC 2.6.1.29, 2.6.1.82), encoded by ALW85_RS00750.
- S-Adenosylmethioninamine + Putrescine → 5-Methylthioadenosine + H+ + Spermidine in the cytosol. Spermidine synthase (EC 2.5.1.16), encoded by ALW85_RS01830.
- H2O + L-Prolinylglycine → Glycine + L-Proline in the cytosol. Aminopeptidase (pro-gly), encoded by ALW85_RS02330 or ALW85_RS03285.

Genes: ALW85_RS07530, ALW85_RS07450, ALW85_RS05240, ALW85_RS04065, ALW85_RS07750, ALW85_RS09660, ALW85_RS07520, ALW85_RS08665, ALW85_RS08670, ALW85_RS11265, ALW85_RS06715, ALW85_RS07525, ALW85_RS02080, ALW85_RS00750, ALW85_RS01830, ALW85_RS10410, ALW85_RS05945, ALW85_RS02330, ALW85_RS03285